# Cardiolipin Biosynthesis CL(10:0/10:0/24:0/26:1(11Z)) (SMP0002911, PW003709)

Organism: Saccharomyces cerevisiae
Category: Metabolic

## Summary
The biosynthesis of cardiolipin (CL) begins in the endoplasmic reticulum. Glycerone phosphate interacts with an NADPH resulting in the release of NADP and glycerol 3-phosphate. Glycerol 3-phosphate reacts with glycerol-3-phosphate O-acyltransferase resulting in the release of 1-acyl-sn-glycerol 3-phosphate (lysophosphatidic acid or LysoPA). The resulting compound reacts with an acyl-CoA via lysophosphatidate acyltransferase, resulting in the release of a phosphatidic acid (PA or 1,2-diacyl-sn-glycerol 3-phosphate). Phosphatidic acid is transported to the mitochondrial outer membrane. Once in, it gets transported into the mitochondrial inner membrane. The phosphatidic acid reacts with cytidine triphosphate through a phosphatidate cytidyltransferase resulting in the release of a CDP-diacylglycerol (CDP-DG). The resulting compound reacts with a glycerol 3-phosphate through a CDP-diacylglycerol-glycerol-3-phosphate 3-phosphatidyltransferase resulting in the release of cytidine monophosphate and phosphatidylglycerophosphate (PGP). PGP reacts with phosphatidylglycerophosphatase GEP4 resulting in the release of phosphatidylglycerol (PG). PG reacts with a CDP-DG through a cardiolipin synthase resulting in the release of CL and cytidine monophosphate. Cardiolipin remodelling begins with the removal of an acyl chain to form 1-monolysocardiolipin (1-MLCL) via the lipase Cld1p. This is followed by the enzyme Taz1p transferring an acyl chain from a phospholipid (e.g. phosphatidylcholine) to reform cardiolipin.

## Proteins
Glycerol-3-phosphate O-acyltransferase 2 (GPT2, P36148); Glycerol-3-phosphate O-acyltransferase 1 (SCT1, P32784); acyl-CoA:lyso-phospholipid acyltransferase (ALE1, Q08548); Probable 1-acyl-sn-glycerol-3-phosphate acyltransferase (SLC1, P33333); Lipase 4 (TGL4, P36165); Lysophosphatidic acid:oleoyl-CoA acyltransferase 1 (LOA1, Q06508); Lipase 5 (TGL5, Q12043); CDP-diacylglycerol--glycerol-3-phosphate 3-phosphatidyltransferase (PGS1, P25578); Phosphatidate cytidylyltransferase, mitochondrial (TAM41, P53230); Phosphatidylglycerophosphatase GEP4, mitochondrial (GEP4, P38812); Protein UPS1, mitochondrial (UPS1, Q05776); Mitochondrial distribution and morphology protein 34 (MDM34, P53083); Phosphatidate cytidylyltransferase (CDS1, P38221); Mitochondrial distribution and morphology protein 35 (MDM35, O60200); Maintenance of mitochondrial morphology protein 1 (MMM1, P41800); Mitochondrial distribution and morphology protein 10 (MDM10, P18409); Mitochondrial distribution and morphology protein 12 (MDM12, Q92328); Cardiolipin synthase (CMP-forming) (CRD1, Q07560); lipase Cldp1 (CENPK1137D_3078, N1P9W4); transacylase Taz1p (CENPK1137D_1833, N1NWI7)

## Metabolites
(2E)-Hexadecenoyl-CoA; 1-MLCL(0:0/10:0/10:0/24:0); 1-palmitoylglycerol 3-phosphate; 2-MLCL(10:0/10:0/24:0/0:0); CDP-DG(10:0/10:0); CDP-DG(24:0/26:1(11Z)); CL(10:0/10:0/24:0/26:1(11Z)); Coenzyme A; Cytidine monophosphate; Cytidine triphosphate; Glycerol 3-phosphate; Glycerone phosphate; Hydrogen Ion; NADP; NADPH; PA(10:0/10:0); PG(10:0/10:0); PGP(10:0/10:0); Palmityl-CoA; Phosphate; Pyrophosphate; Water

## Reactions and transport
1. Hydrogen Ion + Glycerone phosphate + NADPH => NADP + Glycerol 3-phosphate
2. (2E)-Hexadecenoyl-CoA + Glycerol 3-phosphate => Coenzyme A + 1-palmitoylglycerol 3-phosphate; enzyme: Glycerol-3-phosphate O-acyltransferase (GPT2, SCT1)
3. Palmityl-CoA + 1-palmitoylglycerol 3-phosphate => Coenzyme A + PA(10:0/10:0); enzyme: oleoyl-CoA: lysophosphatidate acyltransferase (LOA1, ALE1, TGL4, SLC1, TGL5)
4. Transport: PA(10:0/10:0) [Mitochondrial Outer Membrane] => PA(10:0/10:0) [Inner Membrane]; transporter: Ups1/Mdm35p heterodimer (UPS1, MDM35)
5. Transport: PA(10:0/10:0) [Endoplasmic Reticulum] => PA(10:0/10:0) [Mitochondrial Outer Membrane]; transporter: ERMES COMPLEX (MMM1, MDM12, MDM10, MDM34)
6. Cytidine triphosphate + Hydrogen Ion + PA(10:0/10:0) => CDP-DG(10:0/10:0) + Pyrophosphate; enzyme: Phosphatidate cytidylyltransferase (CDS1, TAM41); EC 2.7.7.41
7. CDP-DG(10:0/10:0) + Glycerol 3-phosphate => Cytidine monophosphate + PGP(10:0/10:0) + Hydrogen Ion; enzyme: CDP-diacylglycerol--glycerol-3-phosphate 3-phosphatidyltransferase (PGS1); EC 2.7.8.5
8. PGP(10:0/10:0) + Water => PG(10:0/10:0) + Phosphate; enzyme: Phosphatidylglycerophosphatase GEP4, mitochondrial (GEP4); EC 3.1.3.27
9. PG(10:0/10:0) + CDP-DG(24:0/26:1(11Z)) => Cytidine monophosphate + Hydrogen Ion + CL(10:0/10:0/24:0/26:1(11Z)); enzyme: Cardiolipin synthase (CMP-forming) (CRD1); EC 2.7.8.41
10. CL(10:0/10:0/24:0/26:1(11Z)) => CL(10:0/10:0/24:0/26:1(11Z)) (the change is not specified)
11. CL(10:0/10:0/24:0/26:1(11Z)) => 1-MLCL(0:0/10:0/10:0/24:0); enzyme: lipase Cldp1 (CENPK1137D_3078)
12. 1-MLCL(0:0/10:0/10:0/24:0) => 2-MLCL(10:0/10:0/24:0/0:0)
13. 2-MLCL(10:0/10:0/24:0/0:0) => 2-MLCL(10:0/10:0/24:0/0:0) (the change is not specified)
14. 2-MLCL(10:0/10:0/24:0/0:0) => CL(10:0/10:0/24:0/26:1(11Z)); enzyme: transacylase Taz1p (CENPK1137D_1833)